Ascorbate and aldarate metabolism in Firmicutes bacterium CAG:145 (metagenomic species pangenome msp_0315)
Subsystem of Gut microbiome atlas model msp_0315, a genome-scale metabolic model of Firmicutes bacterium CAG:145 (metagenomic species pangenome msp_0315). It holds 7 reactions.
The model file names no subsystems; reactions are grouped by the subsystem or pathway that their identifiers have in BiGG, VMH, KEGG or MetaCyc, so a group may be only a fragment of its pathway.

1. D-Glucuronolactone:NAD+ oxidoreductase (rxn02122), EC 1.2.1.3
   2 H2O + NAD + Glucurone => NADH + 3 H+ + D-Glucarate  (cytosol)

2. D-galactarate hydro-lyase (rxn03887), EC 4.2.1.42
   D-Mucic acid => H2O + 5-Dehydro-4-deoxy-D-glucarate  (cytosol)

3. 5-Dehydro-4-deoxy-D-glucarate tartronate-semialdehyde-lyase (rxn01990), EC 4.1.2.20
   5-Dehydro-4-deoxy-D-glucarate <=> Pyruvate + Tartronate semialdehyde  (cytosol)

4. rxn02346, EC 4.1.2.20
   Pyruvate + Tartronate semialdehyde <=> 2-Dehydro-3-deoxy-D-glucarate  (cytosol)

5. rxn07486, EC 2.7.1.69
   L-Ascorbate + H+ + Protein N-pros-phosphohistidine => Protein histidine + L-Ascorbate 6-phosphate  (cytosol)

6. rxn07489, EC 3.1.3.-
   H2O + L-Galactose 1-phosphate => Phosphate + H+ + L-Galactose  (cytosol)

7. rxn07490, EC 1.1.1.122
   NAD + L-Galactose <=> NADH + H+ + L-Galactono-1,4-lactone  (cytosol)